One subsystem of cobraModels (diCenzo-GC/S_meliloti_pSymA_swapping), a genome-scale metabolic model of an organism or community that the file does not name: 16 reactions and 23 genes.
The model file names no subsystems; reactions are grouped by the subsystem or pathway that their identifiers have in BiGG, VMH, KEGG or MetaCyc, so a group may be only a fragment of its pathway.

1. 2,5-dioxopentanoate:NADP+ 5-oxidoreductase, EC 1.2.1.26, 1.2.1.3
   NADP + H2O + 2,5-Dioxopentanoate -> NADPH + 2 H+ + 2-Oxoglutarate  (cytosol)
   Genes: Annotated_BL225C.CDS.13119 or Annotated_BL225C.CDS.12216

2. UTP:alpha-D-glucose-1-phosphate uridylyltransferase, EC 2.7.7.9
   UTP + Glucose-1-phosphate <-> PPi + UDP-glucose  (cytosol)
   Genes: (smc04023 or Annotated_BL225C.CDS.12315) or ((smc04023))

3. UDPglucose:NAD+ oxidoreductase, EC 1.1.1.22
   2 NAD + H2O + UDP-glucose <-> 2 NADH + 3 H+ + UDPglucuronate  (cytosol)
   Genes: (Annotated_BL225C.CDS.12748 or Annotated_BL225C.CDS.12630 or smc02641) or (smc02641)

4. D-Xylose ketol-isomerase, EC 5.3.1.5
   Xylose <-> D-Lyxulose  (cytosol)
   Genes: smc03163 or (smc03163)

5. ATP:D-xylulose 5-phosphotransferase, EC 2.7.1.17
   ATP + D-Lyxulose <-> ADP + D-Xylulose5-phosphate  (cytosol)
   Genes: (smc03164 or smc02334) or ((smc03164 or smc02334))

6. Xylitol:NAD+ 2-oxidoreductase (D-xylulose-forming), EC 1.1.1.9
   NAD + Xylitol <-> NADH + H+ + D-Lyxulose  (cytosol)
   Genes: smc01992 or (smc01992)

7. D-arabinitol:NAD 4-oxidoreductase, EC 1.1.1.11
   NAD + D-Lyxitol <-> NADH + H+ + D-Lyxulose  (cytosol)
   Genes: smc01500 or smc01500

8. D-Glucuronate ketol-isomerase, EC 5.3.1.12
   Glucuronate <-> D-Fructuronate  (cytosol)
   Genes: Annotated_BL225C.CDS.12465

9. D-Mannonate:NAD+ 5-oxidoreductase, EC 1.1.1.57
   NAD + D-Mannonate <-> NADH + H+ + D-Fructuronate  (cytosol)
   Genes: Annotated_BL225C.CDS.13493

10. ATP:D-ribulose 5-phosphotransferase, EC 2.7.1.16, 2.7.1.47
   ATP + D-Ribulose <-> ADP + D-Ribulose5-phosphate  (cytosol)
   Genes: (smc01503 or Annotated_BL225C.CDS.12257 or smc01618) or ((smc01503 or smc01618))

11. D-Altronate hydro-lyase, EC 4.2.1.7
   D-Altronate -> H2O + 2-keto-3-deoxygluconate  (cytosol)
   Genes: smc02776 or (smc02776)

12. ATP:L-rhamnulose 1-phosphotransferase, EC 2.7.1.5
   ATP + L-Lyxulose <-> ADP + L-Xylulose 1-phosphate  (cytosol)
   Genes: Annotated_BL225C.CDS.12909

13. D-Galacturonate ketol-isomerase, EC 5.3.1.12
   D-Galacturonate <-> D-Tagaturonate  (cytosol)
   Genes: Annotated_BL225C.CDS.12465

14. D-Xylonate hydro-lyase, EC 4.2.1.82
   D-Xylonate -> H2O + 2-Dehydro-3-deoxy-D-xylonate  (cytosol)
   Genes: Annotated_BL225C.CDS.11065

15. ATP:L-ribulose 5-phosphotransferase, EC 2.7.1.16
   ATP + L-Ribulose <-> ADP + L-ribulose-5-phosphate  (cytosol)
   Genes: Annotated_BL225C.CDS.12257

16. D-mannonate hydro-lyase, EC 4.2.1.8
   D-Mannonate -> H2O + 2-keto-3-deoxygluconate  (cytosol)
   Genes: Annotated_BL225C.CDS.12945 or ((Annotated_BL225C.CDS.11420 or Annotated_BL225C.CDS.10806))

Genes: Annotated_BL225C.CDS.13119, Annotated_BL225C.CDS.12216, Annotated_BL225C.CDS.12748, Annotated_BL225C.CDS.12630, smc02641, smc04023, Annotated_BL225C.CDS.12315, smc03163, Annotated_BL225C.CDS.12465, smc01503, Annotated_BL225C.CDS.12257, smc01618, smc02776, smc03164, smc02334, smc01992, Annotated_BL225C.CDS.12909, Annotated_BL225C.CDS.11065, Annotated_BL225C.CDS.13493, smc01500, Annotated_BL225C.CDS.12945, Annotated_BL225C.CDS.11420, Annotated_BL225C.CDS.10806

Subsystem: Pentose and glucuronate interconversions